One subsystem of Complete_Halomonas (EnuhBlaise/Halomonas-elongata-Genome-Scale-Model), a genome-scale metabolic model of an organism or community that the file does not name: 3 reactions and 3 genes.
The model file names no subsystems; reactions are grouped by the subsystem or pathway that their identifiers have in BiGG, VMH, KEGG or MetaCyc, so a group may be only a fragment of its pathway.

1. Dihydroneopterin aldolase
   Dihydroneopterin => Glycolaldehyde + 2 Amino 4 hydroxy 6 hydroxymethyl 7 8 dihydropteridine  (cytosol)
   Genes: fig_6666666_879901_peg_1824

2. Dihydropteroate synthase
   4-Aminobenzoate + 2 Amino 4 hydroxy 6 hydroxymethyl 7 8 dihydropteridine => Dihydropteroate + H2O  (cytosol)
   Genes: fig_6666666_879901_peg_3150

3. PABB, EC 2.6.1.85
   Chorismate + Ammonium => 4-amino-4-deoxychorismate + H2O  (cytosol)
   Genes: fig_6666666_879901_peg_2922

Genes: fig_6666666_879901_peg_1824, fig_6666666_879901_peg_3150, fig_6666666_879901_peg_2922

Subsystem: Folate biosynthesis